PHAs Metabolism in an organism or community that the file does not name
Subsystem of GCF_964250005.1 (pascalaldo/bigg_models_data), a genome-scale metabolic model of an organism or community that the file does not name. It holds 4 reactions.
The model file names no subsystems; reactions are grouped by the subsystem or pathway that their identifiers have in BiGG, VMH, KEGG or MetaCyc, so a group may be only a fragment of its pathway.

reaction | equation | compartment | EC | gene rule | PMID
R 3 Hydroxyacid Acyl CoA Synthetase  C101 | 3 Hydroxy 4Z decenic acid + ATP + CoA -> 3 Hydroxy 4Z decenoyl CoA + AMP + Diphosphate | cytosol | - | - | -
3 hydroxyacyl Coa dehydratase   R  3 hydroxy  4Z  decenyl CoA | 3 Hydroxy 4Z decenoyl CoA <-> 2 trans 4 cis decadienoyl CoA + H2O | cytosol | - | - | -
R  Hydroxyacyl CoANADP oxidoreductase | 3-Oxododecanoyl-CoA + H+ + NADPH <-> (R)-3-Hydroxydodecanoyl-CoA + NADP+ | cytosol | - | - | -
R hydroxy acyl CoA thioesterase  C120 | (R)-3-Hydroxydodecanoyl-CoA + H2O -> 3 Hydroxydodecanoic acid + CoA + H+ | cytosol | - | - | -